Secondary transporters in an organism or community that the file does not name
Subsystem of SRR9219854.asm1 (Gibbons-Lab/2021_microbiome_course_data), a genome-scale metabolic model of an organism or community that the file does not name. It holds 7 reactions and 10 genes.
The model file names no subsystems; reactions are grouped by the subsystem or pathway that their identifiers have in BiGG, VMH, KEGG or MetaCyc, so a group may be only a fragment of its pathway.

reaction | equation | compartment | EC | gene rule | PMID
CAt6 | Calcium [cytosol] + Sodium [extracellular space] ⇌ Calcium [extracellular space] + Sodium [cytosol] | several | - | k141_109_124 | -
DDGLCNt2r: 2-dehydro-3-deoxy-D-gluconate transport via proton symport, reversible | 2-Dehydro-3-deoxy-D-gluconate [extracellular space] + H+ [extracellular space] → 2-Dehydro-3-deoxy-D-gluconate [cytosol] + H+ [cytosol] | several | - | k141_101_58 | -
NAt6 | H+ [extracellular space] + Sodium [extracellular space] → H+ [cytosol] + Sodium [cytosol] | several | - | k141_155_43 or k141_68_27 | -
SBTt2: D sorbitol transport in via proton symport | H+ [extracellular space] + D-Sorbitol [extracellular space] → H+ [cytosol] + D-Sorbitol [cytosol] | several | - | k141_97_65 | -
XANt3 | Uracil [extracellular space] + Xanthine [extracellular space] → Uracil [cytosol] + Xanthine [cytosol] | several | - | k141_25_3 | -
r1143: Major Facilitator(MFS) TCDB:2.A.18.6.3 | L-Aspartate [extracellular space] + Sodium [extracellular space] → L-Aspartate [cytosol] + Sodium [cytosol] | several | - | k141_211_68 or k141_214_46 or k141_97_61 | -
r2136: Major Facilitator(MFS) TCDB:2.A.1.14.6 | Sodium [extracellular space] + Phosphate [extracellular space] → Sodium [cytosol] + Phosphate [cytosol] | several | - | k141_214_107 | -